Tyrosine, Tryptophan, and Phenylalanine Metabolism in Achromobacter xylosoxidans
Subsystem of Achromobacter xylosoxidans PCF1_G1387 (cristalzucsd/Achromobacter_xylosoxidans), a genome-scale metabolic model of Achromobacter xylosoxidans. It holds 22 reactions and 42 genes.
The model file names no subsystems; reactions are grouped by the subsystem or pathway that their identifiers have in BiGG, VMH, KEGG or MetaCyc, so a group may be only a fragment of its pathway.

1. 3-deoxy-D-arabino-heptulosonate 7-phosphate synthetase, EC 2.5.1.54
   Phosphoenolpyruvate + D-Erythrose 4-phosphate + H2O => Phosphate + 2-Dehydro-3-deoxy-D-arabino-heptonate 7-phosphate  (cytoplasm)
   Genes: fig|222.276.peg.2321 or fig|222.276.peg.1027
   Rhea 14718, 14719; KEGG R01826; MetaNetX MNXR97218

2. 3-dehydroquinate synthase, EC 4.2.3.4
   2-Dehydro-3-deoxy-D-arabino-heptonate 7-phosphate => Phosphate + 3-Dehydroquinate  (cytoplasm)
   Genes: fig|222.276.peg.4124
   Rhea 21968, 21970; KEGG R03083; MetaNetX MNXR97447

3. 3-dehydroquinate dehydratase, irreversible, EC 4.2.1.10
   3-Dehydroquinate => 3-Dehydroshikimate + H2O  (cytoplasm)
   Genes: fig|222.276.peg.3370
   Rhea 21099, 21097; KEGG R03084; MetaNetX MNXR97449

4. Shikimate dehydrogenase, EC 1.1.1.25, 1.1.1.282
   H+ + 3-Dehydroshikimate + NADPH <=> Shikimate + NADP+  (cytoplasm)
   Genes: fig|222.276.peg.3382 or fig|222.276.peg.3382 or fig|222.276.peg.5725 or fig|222.276.peg.4496
   Rhea 17739, 17738; KEGG R02413; MetaNetX MNXR104378

5. Shikimate kinase, EC 2.7.1.71
   Shikimate + ATP => H+ + ADP + Shikimate 5-phosphate  (cytoplasm)
   Genes: fig|222.276.peg.4123
   Rhea 13121, 13122; KEGG R02412; MetaNetX MNXR104379

6. 3-phosphoshikimate 1-carboxyvinyltransferase, EC 2.5.1.19
   Phosphoenolpyruvate + Shikimate 5-phosphate <=> Phosphate + 5-O-(1-Carboxyvinyl)-3-phosphoshikimate  (cytoplasm)
   Genes: fig|222.276.peg.2517
   Rhea 21259, 21257; KEGG R03460; MetaNetX MNXR103226

7. Chorismate synthase, EC 4.2.3.5
   5-O-(1-Carboxyvinyl)-3-phosphoshikimate => Phosphate + Chorismate  (cytoplasm)
   Genes: fig|222.276.peg.1943
   Rhea 21020, 21023; KEGG R01714; MetaNetX MNXR96709

8. Anthranilate synthase, EC 4.1.3.27
   Chorismate + L-Glutamine => H+ + L-Glutamate + Anthranilate + Pyruvate  (cytoplasm)
   Genes: fig|222.276.peg.3617 and (fig|222.276.peg.3616 or fig|222.276.peg.3616 or fig|222.276.peg.3616)
   Rhea 21734, 21733; KEGG R00986; MetaNetX MNXR95843

9. Anthranilate phosphoribosyltransferase, EC 2.4.2.18
   Anthranilate + 5-Phospho-alpha-D-ribose 1-diphosphate => N-(5-Phospho-D-ribosyl)anthranilate + Diphosphate  (cytoplasm)
   Genes: fig|222.276.peg.3618
   Rhea 11771, 11770; KEGG R01073; MetaNetX MNXR95842

10. Phosphoribosylanthranilate isomerase (irreversible), EC 5.3.1.24
   N-(5-Phospho-D-ribosyl)anthranilate => 1-(2-Carboxyphenylamino)-1-deoxy-D-ribulose 5-phosphate  (cytoplasm)
   Genes: fig|222.276.peg.1925 or fig|222.276.peg.1925
   Rhea 21543, 21542; KEGG R03509; MetaNetX MNXR103156

11. Indole-3-glycerol-phosphate synthase, EC 4.1.1.48
   H+ + 1-(2-Carboxyphenylamino)-1-deoxy-D-ribulose 5-phosphate => C'-(3-Indolyl)-glycerol 3-phosphate + H2O + CO2  (cytoplasm)
   Genes: fig|222.276.peg.3619
   Rhea 23476, 23479; KEGG R03508; MetaNetX MNXR100814

12. Tryptophan synthase (indoleglycerol phosphate), EC 4.1.2.8, 4.2.1.20
   C'-(3-Indolyl)-glycerol 3-phosphate => Glyceraldehyde 3-phosphate + Indole  (cytoplasm)
   Genes: (fig|222.276.peg.371 or fig|222.276.peg.2689) and (fig|222.276.peg.2688 or fig|222.276.peg.372)
   Rhea 14082, 14081; KEGG R02340; MetaNetX MNXR99889

13. Tryptophanase (L-tryptophan), EC 4.1.99.1
   L-Tryptophan + H2O <=> Ammonium + Indole + Pyruvate  (cytoplasm)
   Genes: fig|222.276.peg.2464
   Rhea 19556, 19553; KEGG R00673; MetaNetX MNXR104941

14. Tryptophan synthase (indole), EC 4.2.1.122, 4.2.1.20
   L-Serine + Indole => L-Tryptophan + H2O  (cytoplasm)
   Genes: (fig|222.276.peg.2689 or fig|222.276.peg.371) and (fig|222.276.peg.2688 or fig|222.276.peg.372)
   Rhea 26436, 26435; KEGG R00674; MetaNetX MNXR104946

15. Tryptophan synthase (indoleglycerol phosphate), EC 4.2.1.20
   L-Serine + C'-(3-Indolyl)-glycerol 3-phosphate => Glyceraldehyde 3-phosphate + L-Tryptophan + H2O  (cytoplasm)
   Genes: (fig|222.276.peg.2689 or fig|222.276.peg.371) and (fig|222.276.peg.2688 or fig|222.276.peg.372)
   Rhea 10535, 10533; KEGG R02722; MetaNetX MNXR104343

16. Phenylalanine transaminase, EC 2.6.1.57, 2.6.1.5, 2.6.1.9, 2.6.1.1
   2-Oxoglutarate + L-Phenylalanine <=> Phenylpyruvate + L-Glutamate  (cytoplasm)
   Genes: fig|222.276.peg.3885 or fig|222.276.peg.3658 or fig|222.276.peg.2925 or fig|222.276.peg.1770 or fig|222.276.peg.1392 or fig|222.276.peg.1297 or fig|222.276.peg.1297 or fig|222.276.peg.755 or fig|222.276.peg.749 or fig|222.276.peg.331 or fig|222.276.peg.71 or fig|222.276.peg.5762 or fig|222.276.peg.5460 or fig|222.276.peg.5460 or fig|222.276.peg.4356 or fig|222.276.peg.4028 or fig|222.276.peg.2519 or fig|222.276.peg.306 or fig|222.276.peg.3789 or fig|222.276.peg.1980
   Rhea 25153, 25155; KEGG R00694; MetaNetX MNXR126234

17. Tyrosine transaminase, EC 2.6.1.57, 2.6.1.5, 2.6.1.9, 2.6.1.1
   2-Oxoglutarate + L-Tyrosine <=> 3-(4-Hydroxyphenyl)pyruvate + L-Glutamate  (cytoplasm)
   Genes: fig|222.276.peg.306 or fig|222.276.peg.2955
   Rhea 15094, 15096; KEGG R00734; MetaNetX MNXR105000

18. Prephenate dehydratase, EC 4.2.1.91, 4.2.1.51
   H+ + Prephenate <=> Phenylpyruvate + H2O + CO2  (cytoplasm)
   Genes: fig|222.276.peg.454
   Rhea 21648, 21649; KEGG R01373; MetaNetX MNXR126086

19. Chorismate mutase, EC 5.4.99.5
   Chorismate => Prephenate  (cytoplasm)
   Genes: fig|222.276.peg.2520
   Rhea 13897, 13899; KEGG R01715; MetaNetX MNXR96708

20. Prephenate dehydrogenase, EC 1.3.1.12
   NAD+ + Prephenate => 3-(4-Hydroxyphenyl)pyruvate + NADH + CO2  (cytoplasm)
   Genes: fig|222.276.peg.2518
   Rhea 13872, 13870; KEGG R01728; MetaNetX MNXR103121

21. Quinate dehydrogenase (NADP)
   NADP+ + Quinate => 2 H+ + 3-Dehydroquinate + NADPH  (cytoplasm)
   Genes: fig|222.276.peg.4496

22. Quinate dehydrogenase, EC 1.1.1.24, 1.1.1.282
   NAD+ + Quinate => 2 H+ + 3-Dehydroquinate + NADH  (cytoplasm)
   Genes: fig|222.276.peg.4496
   Rhea 22365, 22367; KEGG R01872; MetaNetX MNXR103398